Amino sugar and nucleotide sugar metabolism in an organism or community that the file does not name
Subsystem of bin40.mdl (vicru93/Community-scale-metabolic-modelling-in-AD), a genome-scale metabolic model of an organism or community that the file does not name. It holds 6 reactions and 9 genes.
The model file names no subsystems; reactions are grouped by the subsystem or pathway that their identifiers have in BiGG, VMH, KEGG or MetaCyc, so a group may be only a fragment of its pathway.

reaction | equation | compartment | EC | gene rule | PMID
rxn00552_c0: D-glucosamine-6-phosphate aminohydrolase (ketol isomerizing) | H2O + D-Glucosamine phosphate → NH3 + D-fructose-6-phosphate | cytosol | 3.5.99.6 | bin40.fa_assembly.RAST.CDS.94 | -
rxn02285_c0: UDP-N-acetylmuramate:NADP+ oxidoreductase | NADP + UDP-MurNAc ⇌ NADPH + H+ + UDP-N-acetylglucosamine enolpyruvate | cytosol | 1.1.1.158, 1.3.1.98 | (bin40.fa_assembly.RAST.CDS.42_mRNA and bin40.fa_assembly.RAST.CDS.42) or bin40.fa_assembly.RAST.CDS.42 | -
rxn03638_c0: Acetyl-CoA:D-glucosamine-1-phosphate N-acetyltransferase | Acetyl-CoA + D-Glucosamine1-phosphate → CoA + H+ + N-Acetyl-D-glucosamine1-phosphate | cytosol | 2.3.1.157 | bin40.fa_assembly.RAST.CDS.624 and bin40.fa_assembly.RAST.CDS.729 | -
rxn00293_c0: UTP:N-acetyl-alpha-D-glucosamine-1-phosphate uridylyltransferase | UTP + N-Acetyl-D-glucosamine1-phosphate → PPi + UDP-N-acetylglucosamine | cytosol | 2.7.7.23 | bin40.fa_assembly.RAST.CDS.624 and bin40.fa_assembly.RAST.CDS.729 | -
rxn00461_c0: Phosphoenolpyruvate:UDP-N-acetyl-D-glucosamine 1-carboxyvinyl-transferase | UDP-N-acetylglucosamine + Phosphoenolpyruvate → Phosphate + UDP-N-acetylglucosamine enolpyruvate | cytosol | 2.5.1.7 | bin40.fa_assembly.RAST.CDS.344_mRNA and bin40.fa_assembly.RAST.CDS.344 | -
rxn00298_c0: UDP-N-acetyl-D-glucosamine:NAD+ 6-oxidoreductase | H2O + 2 NAD + UDP-N-acetylglucosamine ⇌ 2 NADH + 3 H+ + UDP-N-acetyl-D-glucosaminouronate | cytosol | 1.1.1.136 | bin40.fa_assembly.RAST.CDS.91_mRNA and bin40.fa_assembly.RAST.CDS.91 | -

Genes: bin40.fa_assembly.RAST.CDS.94, bin40.fa_assembly.RAST.CDS.42_mRNA, bin40.fa_assembly.RAST.CDS.42, bin40.fa_assembly.RAST.CDS.344_mRNA, bin40.fa_assembly.RAST.CDS.344, bin40.fa_assembly.RAST.CDS.91_mRNA, bin40.fa_assembly.RAST.CDS.91, bin40.fa_assembly.RAST.CDS.624, bin40.fa_assembly.RAST.CDS.729